Transport, Endoplasmic Reticular in Homo sapiens
Subsystem of MODELID_2795088 (MelanieFerreira/projeto), a genome-scale metabolic model of Homo sapiens. It holds 26 reactions and 2 genes.

1. glucose 6-phosphate endoplasmic reticular transport via diffusion
   D-Glucose 6-phosphate [cytosol] ⇌ D-Glucose 6-phosphate [endoplasmicReticulum]
   Genes: SLC37A4

2. FADH2 transporter, endoplasmic reticulum
   FADH2 [cytosol] → FADH2 [endoplasmicReticulum]

3. phosphate transport, endoplasmic reticulum
   Phosphate [endoplasmicReticulum] ⇌ Phosphate [cytosol]
   Genes: SLC37A4

4. lipid, flip-flop intracellular transport
   3alpha,7alpha-Dihydroxy-5beta-cholestane [cytosol] ⇌ 3alpha,7alpha-Dihydroxy-5beta-cholestane [endoplasmicReticulum]

5. NADPH transporter, endoplasmic reticulum
   NADPH [cytosol] → NADPH [endoplasmicReticulum]

6. NAD transporter, endoplasmic reticulum
   NAD+ [endoplasmicReticulum] → NAD+ [cytosol]

7. lipid, flip-flop intracellular transport
   7alpha,12alpha-Dihydroxycholest-4-en-3-one [cytosol] ⇌ 7alpha,12alpha-Dihydroxycholest-4-en-3-one [endoplasmicReticulum]

8. lipid, flip-flop intracellular transport
   7alpha,12alpha-Dihydroxycholest-4-en-3-one [mitochondria] ⇌ 7alpha,12alpha-Dihydroxycholest-4-en-3-one [endoplasmicReticulum]

9. FAD transporter, endoplasmic reticulum
   FAD [endoplasmicReticulum] → FAD [cytosol]

10. UDPGlcA endoplasmic reticulum transport via UMP antiport
   UDP-D-glucuronate [endoplasmicReticulum] + UMP [cytosol] ⇌ UDP-D-glucuronate [cytosol] + UMP [endoplasmicReticulum]
   Genes: SLC35D1

11. D-glucurono-6,3-lactone transport, endoplasmic reticulum
   D-glucurono-6,3-lactone [cytosol] ⇌ D-glucurono-6,3-lactone [endoplasmicReticulum]

12. L-gulonate endoplasmic reticular export
   L-Gulonate [endoplasmicReticulum] → L-Gulonate [cytosol]

13. lipid, flip-flop intracellular transport
   7alpha-Hydroxycholest-4-en-3-one [cytosol] ⇌ 7alpha-Hydroxycholest-4-en-3-one [endoplasmicReticulum]

14. gulonolactone endoplasmic reticular transport
   L-Gulono-1,4-lactone [cytosol] → L-Gulono-1,4-lactone [endoplasmicReticulum]

15. lipid, flip-flop intracellular transport
   3alpha,7alpha,12alpha-Trihydroxy-5beta-cholestane [cytosol] ⇌ 3alpha,7alpha,12alpha-Trihydroxy-5beta-cholestane [endoplasmicReticulum]

16. NADH transporter, endoplasmic reticulum
   NADH [cytosol] → NADH [endoplasmicReticulum]

17. phosphatidylethanolamine scramblase
   phosphatidylethanolamine (homo sapiens) [cytosol] ⇌ phosphatidylethanolamine (homo sapiens) [endoplasmicReticulum]

18. O2  transport, endoplasmic reticulum
   O2 [cytosol] ⇌ O2 [endoplasmicReticulum]

19. cholesterol precursor intracellular transport
   7-Dehydrocholesterol [endoplasmicReticulum] ⇌ 7-Dehydrocholesterol [cytosol]

20. FOR transporter, endoplasmic reticulum
   Formate [cytosol] ⇌ Formate [endoplasmicReticulum]

21. glucuronate endoplasmic reticular transport
   D-Glucuronate [cytosol] → D-Glucuronate [endoplasmicReticulum]

22. NADP transporter, endoplasmic reticulum
   NADP+ [endoplasmicReticulum] → NADP+ [cytosol]

23. lipid, flip-flop intracellular transport
   Bilirubin [cytosol] ⇌ Bilirubin [endoplasmicReticulum]

24. CO2 endoplasmic reticular transport via diffusion
   CO2 [cytosol] ⇌ CO2 [endoplasmicReticulum]

25. glucose transport, endoplasmic reticulum
   D-Glucose [cytosol] ⇌ D-Glucose [endoplasmicReticulum]

26. H transporter, endoplasmic reticulum
   H+ [cytosol] ⇌ H+ [endoplasmicReticulum]

Genes: SLC37A4, SLC35D1